One subsystem of 2702.105 (emmamglass/Gardnerella_Pangenome), a genome-scale metabolic model of Gardnerella vaginalis: 4 reactions and 4 genes.
The model file names no subsystems; reactions are grouped by the subsystem or pathway that their identifiers have in BiGG, VMH, KEGG or MetaCyc, so a group may be only a fragment of its pathway.
The model names genes by KEGG entries, such as gvg:HMPREF0421_20976. These are probably homologs, not this organism's own genes.

- NTP + Pyruvate <=> NDP + Phosphoenolpyruvate + H+ in the cytosol. NTP:pyruvate O2-phosphotransferase (EC 2.7.1.40), encoded by gvg:HMPREF0421_20976.
- H2O + CO2 + Phosphoenolpyruvate <=> Phosphate + Oxaloacetate + H+ in the cytosol. Phosphoenolpyruvate Carboxylase (EC 4.1.1.31), encoded by gvg:HMPREF0421_20155.
- (R)-S-Lactoylglutathione + H2O <=> D-Lactate + GSH + H+ in the cytosol. Glyoxalase Ii (EC 3.1.2.6), encoded by hde:HDEF_2129.
- CoA + Pyruvate <=> Acetyl-CoA + Formate in the cytosol. Pyruvate Formate Lyase (EC 2.3.1.54), encoded by gvg:HMPREF0421_20633.

Subsystem: Pyruvate metabolism